Reactions with no subsystem in Prevotella nigrescens ATCC 33563
Subsystem of EMBL GEMs Prevotella nigrescens ATCC 33563, a genome-scale metabolic model of Prevotella nigrescens ATCC 33563. It holds 8 reactions and 5 genes.

reaction | equation | compartment | EC | gene rule | PMID
Glutathione peroxidase | Oxidized glutathione + 2 H2O <=> 2 Reduced glutathione + Hydrogen peroxide | extracellular space | - | WP_004362946.1 | -
3-ketoacyl-CoA thiolase | 3-Oxododecanoyl-CoA + CoA => Acetyl-CoA + Decanoyl-CoA (n-C10:0CoA) | cytosol | 2.3.1.9 | - | -
Pyruvate synthase | CoA + Pyruvate + Ferredoxin (oxidized form 4:2) <=> Acetyl-CoA + CO2 + H+ + Ferredoxin (reduced form 4:2) | cytosol | - | WP_004367678.1 | -
Ferredoxin : nadp reductase | H+ + NADH + 2 NADP+ + Ferredoxin (reduced form 4:2) => NAD+ + 2 NADPH + Ferredoxin (oxidized form 4:2) | cytosol | - | WP_004366218.1 | -
Nicotinate phosphoribosyltransferase | Nicotinate D-ribonucleotide + Diphosphate <=> H+ + Nicotinate + 5-Phospho-alpha-D-ribose 1-diphosphate | cytosol | - | - | -
Phosphoglycerate kinase | 3-Phospho-D-glyceroyl phosphate + ADP <=> 3-Phospho-D-glycerate + ATP | cytosol | - | WP_004366493.1 | -
Phosphoglycerate mutase | 3-Phospho-D-glycerate <=> D-Glycerate 2-phosphate | cytosol | 5.4.2.12 | WP_004367185.1 | -
Biomass reaction | 0.000215957 10-Formyltetrahydrofolate + 0.497466 L-Alanine + 0.000215957 S-Adenosyl-L-methionine + 0.286451 L-Arginine + 0.233442 L-Asparagine + 0.233442 L-Aspartate + 52.4155 ATP + 0.00504062 Calcium + 0.00504062 Chloride + 0.000557809 CoA + 9.68419e-05 Co2+ + 0.129292 CTP + 0.000686609 Cu2+ + 0.0886878 L-Cysteine + 0.0253397 DATP + 0.0261638 DCTP + 0.0261638 DGTP + 0.0253397 DTTP + 0.000215957 FAD + 0.00650293 Fe2+ + 0.00756142 Fe3+ + 0.254849 L-Glutamine + 0.254849 L-Glutamate + 0.59329 Glycine + 0.208303 GTP + 47.0666 H2O + 0.0917461 L-Histidine + 0.281354 L-Isoleucine + 0.189029 Potassium + 0.436303 L-Leucine + 0.332324 L-Lysine + 0.148832 L-Methionine + 0.00840103 Magnesium + 0.000215957 5,10-Methylenetetrahydrofolate + 0.000669178 Mn2+ + 9.68419e-05 Menaquinol 8 + 0.00177318 NAD+ + 0.000432883 NADP+ + 0.179414 L-Phenylalanine + 0.214074 L-Proline + 0.000215957 Pyridoxal 5'-phosphate + 0.000215957 Riboflavin + 0.208977 L-Serine + 0.004201 Sulfate + 0.000215957 5,6,7,8-Tetrahydrofolate + 0.000215957 Thiamine diphosphate + 0.245675 L-Threonine + 0.0550478 L-Tryptophan + 0.133541 L-Tyrosine + 0.0968419 Undecaprenyl-diphospho-N-acetylmuramoyl-(N-acetylglucosamine)-L-ala-D-glu-meso-2,6-diaminopimeloyl-D-ala-D-ala + 0.139553 UTP + 0.409798 L-Valine + 0.000330231 Zinc => 52.2462 ADP + 52.2462 H+ + 52.242 Phosphate + 0.749462 Diphosphate | cytosol | - | - | -